iCHO2101 (LewisLabUCSD/iCHO3K): GLYOXYLATE AND DICARBOXYLATE METABOLISM
Organism: an organism or community that the file does not name
17 reactions and 29 genes.

1. Glycolate oxidase, peroxisome, EC 1.1.3.15
   O2 + Glycolate; 2-Hydroxyethanoat -> Glyoxylate; oxoethanoate + Hydrogen peroxide  (peroxisome)
   Genes: 100771827

2. glyoxylate oxidase, peroxisomal, EC 1.2.3.5
   H2O + Glyoxylate; oxoethanoate + O2 -> H+ + Hydrogen peroxide + oxalate(2-)  (peroxisome)
   Genes: 100771827

3. hydroxypyruvate isomerase, EC 5.3.1.22
   3-hydroxypyruvate <-> 2-Hydroxy-3-oxopropanoate  (cytosol)
   Genes: 100774763

4. Phosphoglycolate phosphatase, EC 3.1.3.18
   H2O + 2-phosphonatoglycolate(3-) -> phosphate + Glycolate; 2-Hydroxyethanoat  (cytosol)
   Genes: 100770052

5. Glycolate dehydrogenase (NADP), EC 1.1.1.79
   H+ + NADPH(-4) + Glyoxylate; oxoethanoate -> NADP(-3) + Glycolate; 2-Hydroxyethanoat  (cytosol)
   Genes: 100752744

6. Hydroxypyruvate reductase (NADPH), EC 1.1.1, 1.1.1.79, 1.1.1.81
   H+ + NADPH(-4) + 3-hydroxypyruvate -> NADP(-3) + D-glycerate  (cytosol)
   Genes: 100752744

7. glycerate kinase, EC 2.7.1.165, 2.7.1.31
   ATP(4-) + D-glycerate -> H+ + ADP(3-) + D-Glycerate 2-phosphate  (cytosol)
   Genes: 100766079

8. ketohexokinase (D-xylulose)
   ATP(4-) + D-xylulose -> H+ + ADP(3-) + D-Xylulose 1-phosphate  (cytosol)
   Genes: 100763359

9. D-Fructose 1-phosphate D-glyceraldehyde-3-phosphate-lyase, EC 4.1.2.19
   D-Xylulose 1-phosphate <-> Dihydroxyacetone phosphate + glycolaldehyde  (cytosol)
   Genes: (100771717) or (100755179) or (100760749)

10. Glycolaldehyde dehydrogenase, EC 1.2.1.21
   NAD(1-) + H2O + glycolaldehyde -> 2 H+ + NADH(2-) + Glycolate; 2-Hydroxyethanoat  (cytosol)
   Genes: (100768227) or (100755596) or (100761706) or (100768654) or (100757658) or (100757371) or (100768367) or (100756509) or (100758951) or (100763332) or (100772304) or (100756470) or (100751303)

11. hydroxypyruvate reductase (NADH)
   H+ + NADH(2-) + 3-hydroxypyruvate -> NAD(1-) + (S)-Glycerate  (cytosol)

12. glyoxylate oxidase
   NAD(1-) + H2O + Glyoxylate; oxoethanoate -> 2 H+ + NADH(2-) + oxalate(2-)  (cytosol)
   Genes: (100689064) or (100770347)

13. hydroxypyruvate reductase (NADH), EC 1.1.1.26, 1.1.1.29, 1.1.1.81
   H+ + NADH(2-) + 3-hydroxypyruvate -> NAD(1-) + D-glycerate  (cytosol)
   Genes: (100752744) or (100770347) or (100689064)

14. Glycolate dehydrogenase (NADP), mitochondrial, EC 1.1.1.79
   H+ + NADPH(-4) + Glyoxylate; oxoethanoate -> NADP(-3) + Glycolate; 2-Hydroxyethanoat  (mitochondrion)

15. hydroxypyruvate decarboxylase, EC 4.1.1.40
   H+ + 3-hydroxypyruvate -> CO2 + glycolaldehyde  (cytosol)

16. hydroxypyruvate decarboxylase, mitochondria, EC 4.1.1.40
   H+ + 3-hydroxypyruvate -> CO2 + glycolaldehyde  (mitochondrion)

17. Glycolaldehyde dehydrogenase, mitochondrial, EC 1.2.1.21
   H2O + NAD(1-) + glycolaldehyde -> 2 H+ + NADH(2-) + Glycolate; 2-Hydroxyethanoat  (mitochondrion)
   Genes: (100765516) or (100772225) or (100764994) or (100764462) or (100754996)